Path2Models BMID000000141226: Reactions with no subsystem (part 3 of 4)
Organism: Desulfovibrio aespoeensis (strain ATCC 700646 / DSM 10631 / Aspo-2)
575 reactions and 372 genes.

299. MNXR22346_i, EC 3.1.2.-
   H2O + 3-[(3aS,4S,5R,7aS)-5-hydroxy-7a-methyl-1-oxo-octahydro-1H-inden-4-yl]-3-oxopropanoyl-CoA ⇌ H(+) + 3-[(3aS,4S,5R,7aS)-5-hydroxy-7a-methyl-1-oxo-octahydro-1H-indene-4-carboxylate + acetyl-CoA(4-)  (intracellular)

300. MNXR63875_i, EC 6.4.1.2
   a biotinylated [BCCP dimer] + malonyl-CoA ⇌ a carboxylated-biotinylated [BCCP dimer] + acetyl-CoA(4-)  (intracellular)
   Genes: MetaCyc_GH9Z_1478_MONOMER or MetaCyc_GH9Z_2125_MONOMER

301. MNXR61851_i, EC 2.3.1.9
   CoA + acetoacetyl-CoA ⇌ 2 acetyl-CoA(4-)  (intracellular)

302. MNXR22800_i
   2 a biotinylated [BCCP monomer] ⇌ a biotinylated [BCCP dimer]  (intracellular)

303. MNXR61613_i, EC 2.7.3.9
   pyruvate + 3'-phospho-L-histidine ⇌ a [protein]-L-histidine + phosphoenolpyruvate  (intracellular)
   Genes: MetaCyc_GH9Z_784_MONOMER

304. MNXR62044_i, EC 2.5.1.56
   H2O + N-acetyl-alpha-D-mannosamine + phosphoenolpyruvate ⇌ phosphate + N-acetylneuraminate  (intracellular)
   Genes: MetaCyc_GH9Z_2029_MONOMER or MetaCyc_GH9Z_3028_MONOMER

305. MNXR63849_i, EC 2.7.7.43
   H(+) + diphosphate(3-) + CMP-N-acetyl-beta-neuraminate ⇌ CTP(3-) + N-acetylneuraminate  (intracellular)

306. MNXR24844_i, EC 2.7.7.72
   ATP + a tRNA precursor + 2 CTP(3-) ⇌ 3 diphosphate(3-) + a tRNA containing a 3' CCA end  (intracellular)
   Genes: MetaCyc_GH9Z_1712_MONOMER

307. MNXR62670_i, EC 6.2.1.3
   2 H(+) + 3-oxocholest-4-en-26-oate + CoA + ATP ⇌ diphosphate(3-) + AMP + 3-oxocholest-4-en-26-oyl-CoA  (intracellular)
   Genes: MetaCyc_GH9Z_2476_MONOMER

308. MNXR22341_i, EC 6.2.1.3
   diphosphate(3-) + AMP + 3-[(3aS,4S,7aS)-7a-methyl-1,5-dioxo-octahydro-1H-inden-4-yl]propanoyl-CoA ⇌ CoA + ATP + 9,17-dioxo-1,2,3,4,10,19-hexanorandrostan-5-oate  (intracellular)
   Genes: MetaCyc_GH9Z_2476_MONOMER

309. RXN66-484
   pristanate + CoA + ATP ⇌ pristanoyl-CoA + diphosphate(3-) + AMP  (intracellular)
   Genes: MetaCyc_GH9Z_2476_MONOMER

310. GTP:GTP guanylyltransferase, EC 2.7.7.65
   2 diphosphate(3-) + c-di-GMP(2-) ⇌ 2 GTP  (intracellular)
   Genes: MetaCyc_GH9Z_26_MONOMER or MetaCyc_GH9Z_346_MONOMER or MetaCyc_GH9Z_347_MONOMER or MetaCyc_GH9Z_348_MONOMER or MetaCyc_GH9Z_376_MONOMER or MetaCyc_GH9Z_613_MONOMER or MetaCyc_GH9Z_742_MONOMER or MetaCyc_GH9Z_939_MONOMER or MetaCyc_GH9Z_985_MONOMER or MetaCyc_GH9Z_1310_MONOMER or MetaCyc_GH9Z_1477_MONOMER or MetaCyc_GH9Z_1514_MONOMER or MetaCyc_GH9Z_1734_MONOMER or MetaCyc_GH9Z_1900_MONOMER or MetaCyc_GH9Z_1940_MONOMER or MetaCyc_GH9Z_2682_MONOMER or MetaCyc_GH9Z_2746_MONOMER or MetaCyc_GH9Z_2777_MONOMER or MetaCyc_GH9Z_3008_MONOMER or MetaCyc_GH9Z_3325_MONOMER

311. RXN66-480
   phytenate: C20H37O2 + ATP + CoA ⇌ phytenoyl-CoA: C41H68N7O17P3S + AMP + diphosphate(3-)  (intracellular)
   Genes: MetaCyc_GH9Z_2476_MONOMER

312. MNXR64149_i, EC 6.2.1.-
   diphosphate(3-) + AMP + a straight chain 2,3,4-saturated fatty acyl CoA ⇌ CoA + ATP + a straight chain 2,3,4-saturated fatty acid  (intracellular)
   Genes: MetaCyc_GH9Z_2476_MONOMER

313. MNXR64148_i, EC 1.2.1.-
   H2O + fatty aldehyde + NAD(+) ⇌ 2 H(+) + NADH(2-) + a straight chain 2,3,4-saturated fatty acid  (intracellular)

314. MNXR64144_i, EC 1.2.1.-
   H2O + fatty aldehyde + NAD(+) ⇌ 2 H(+) + NADH(2-) + a 2,3,4-saturated fatty acid  (intracellular)

315. MNXR61858_i, EC 6.2.1.3
   diphosphate(3-) + AMP + a 2,3,4-saturated fatty acyl CoA ⇌ CoA + ATP + a 2,3,4-saturated fatty acid  (intracellular)
   Genes: MetaCyc_GH9Z_2476_MONOMER

316. RXN66-479
   phytenal: C20H38O + NAD(+) + H2O ⇌ phytenate: C20H37O2 + NADH(2-) + 2 H(+)  (intracellular)

317. MNXR22345_i, EC 1.1.1.35
   H(+) + NADH(2-) + 3-[(3aS,4S,5R,7aS)-5-hydroxy-7a-methyl-1-oxo-octahydro-1H-inden-4-yl]-3-oxopropanoyl-CoA ⇌ NAD(+) + 3-[(3aS,4S,5R,7aS)-5-hydroxy-7a-methyl-1-oxo-octahydro-1H-inden-4-yl]-3-hydroxypropanoyl-CoA  (intracellular)

318. MNXR22344_i, EC 4.2.1.-
   H2O + (2E)-3-[(3aS,4S,5R,7aS)-5-hydroxy-7a-methyl-1-oxo-octahydro-1H-inden-4-yl]prop-2-enoyl-CoA ⇌ 3-[(3aS,4S,5R,7aS)-5-hydroxy-7a-methyl-1-oxo-octahydro-1H-inden-4-yl]-3-hydroxypropanoyl-CoA  (intracellular)

319. MNXR62675_i, EC 1.2.1.-
   H(+) + NADH(2-) + propanoyl-CoA ⇌ CoA + NAD(+) + propanal  (intracellular)

320. MNXR20704_i, EC 1.2.1.3
   H2O + octanal + NAD(+) ⇌ 2 H(+) + NADH(2-) + octanoate  (intracellular)
   Genes: MetaCyc_GH9Z_2260_MONOMER

321. hydrogen:NAD+, ferredoxin oxidoreductase, EC 1.12.1.4
   5 H(+) + NADH(2-) + 2 reduced ferredoxin ⇌ 2 oxidized ferredoxin + NAD(+) + 2 H2  (intracellular)
   Genes: MetaCyc_GH9Z_301_MONOMER or MetaCyc_GH9Z_602_MONOMER

322. ferredoxin:thioredoxin disulfide oxidoreductase, EC 1.8.7.2
   thioredoxin + 2 oxidized ferredoxin ⇌ thioredoxin disulfide + 2 reduced ferredoxin  (intracellular)
   Genes: MetaCyc_GH9Z_1787_MONOMER

323. 3-(indol-3-yl)pyruvate:ferredoxin oxidoreductase (decarboxylating,CoA-indole-acetylating), EC 1.2.7.8
   CO(2) + reduced ferredoxin + indol-3-ylacetyl-CoA(4-) ⇌ CoA + oxidized ferredoxin + 3-(indol-3-yl)pyruvate  (intracellular)
   Genes: MetaCyc_GH9Z_2406_MONOMER or MetaCyc_GH9Z_2407_MONOMER

324. hydrogen:ferredoxin oxidoreductase, EC 1.12.7.2, 1.12.99.-
   2 H(+) + reduced ferredoxin ⇌ oxidized ferredoxin + H2  (intracellular)
   Genes: MetaCyc_GH9Z_301_MONOMER or MetaCyc_GH9Z_602_MONOMER or MetaCyc_GH9Z_302_MONOMER or MetaCyc_GH9Z_603_MONOMER

325. MNXR62576_i
   2 H(+) + a reduced hydrogenase 3 ⇌ an oxidized hydrogenase 3 + H2  (intracellular)

326. MNXR22038_i
   H(+) + a reduced hydrogenase 3 + CO(2) ⇌ an oxidized hydrogenase 3 + formate  (intracellular)
   Genes: MetaCyc_GH9Z_160_MONOMER or MetaCyc_GH9Z_2860_MONOMER or MetaCyc_GH9Z_2861_MONOMER

327. glycinamide ribonucleotide transformylase, EC 2.1.2.-
   H(+) + N(2)-formyl-N(1)-(5-phospho-D-ribosyl)glycinamide(2-) + ADP + phosphate ⇌ ATP + formate + N(1)-(5-phospho-D-ribosyl)glycinamide(1-)  (intracellular)
   Genes: MetaCyc_GH9Z_757_MONOMER

328. MNXR63351_i
   2 H(+) + H2O + dioxygen + 4-Imidazolone-5-propanoate ⇌ NH4(+) + formate + 4-oxoglutaramate  (intracellular)

329. GTP 7,8-8,9-dihydrolase, EC 3.5.4.16
   H2O + GTP ⇌ H(+) + formate + 7,8-dihydroneopterin 3'-triphosphate(4-)  (intracellular)
   Genes: MetaCyc_GH9Z_2207_MONOMER

330. MNXR22864_i
   H2O + formyl-isoglutamine ⇌ formate + L-isoglutamine  (intracellular)

331. Formyl-L-methionyl peptide amidohydrolase, EC 3.5.1.88
   H2O + formyl-L-methionyl peptide ⇌ H(+) + formate + methionyl peptide  (intracellular)
   Genes: MetaCyc_GH9Z_234_MONOMER

332. MNXR24226_i
   H(+) + NH4(+) ⇌ NH4(+)  (intracellular)

333. RCH2NH2:oxygen oxidoreductase(deaminating)(flavin-containing), EC 1.4.3.10, 1.4.3.12, 1.4.3.21, 1.4.3.22, 1.4.3.4, 1.4.3.5, 1.4.3.8
   H2O + dioxygen + an alkylamine ⇌ H(+) + NH4(+) + hydrogen peroxide + aldehyde  (intracellular)
   Genes: MetaCyc_GH9Z_227_MONOMER

334. Reduced ferredoxin:dinitrogen oxidoreductase (ATP-hydrolysing), EC 1.18.6.1
   H2 ⇌ 2 H(+) + 2 e(-)  (intracellular)
   Genes: MetaCyc_GH9Z_790_MONOMER or MetaCyc_GH9Z_3089_MONOMER

335. MNXR64198_i
   thioredoxin ⇌ thioredoxin disulfide + 2 e(-)  (intracellular)

336. 2'-Deoxyribonucleoside diphosphate:oxidized-thioredoxin 2'-oxidoreductase, EC 1.17.4.1
   thioredoxin + ribonucleoside diphosphate ⇌ thioredoxin disulfide + H2O + 2'-deoxyribonucleoside diphosphate  (intracellular)
   Genes: MetaCyc_GH9Z_3154_MONOMER

337. MNXR63596_i, EC 1.8.4.11
   thioredoxin + a protein-L-methionine-(S)-S-oxide ⇌ thioredoxin disulfide + H2O + L-methionine zwitterion  (intracellular)
   Genes: MetaCyc_GH9Z_2533_MONOMER

338. MNXR2930_i, EC 2.1.1.10
   H(+) + 2 L-methionine zwitterion ⇌ S-methyl-L-methionine zwitterion + homocysteine zwitterion  (intracellular)
   Genes: MetaCyc_GH9Z_3191_MONOMER

339. MNXR61744_i, EC 3.4.11.18
   H2O + a protein with N-terminal methionine ⇌ L-methionine zwitterion + a peptide  (intracellular)
   Genes: MetaCyc_GH9Z_2281_MONOMER

340. MNXR49040_i, EC 2.8.1.6
   H(+) + biotin + 2 5'-deoxyadenosine + 2 L-methionine zwitterion + an unsulfurated sulfur acceptor ⇌ dethiobiotin(1-) + 2 S-adenosyl-L-methionine + S-sulfanyl-[acceptor]  (intracellular)
   Genes: MetaCyc_GH9Z_780_MONOMER

341. MNXR49618_i
   an L-cysteine desulfurase + S-sulfanyl-[acceptor] ⇌ an [L-cysteine desulfurase]-S-sulfanyl-L-cysteine + a sulfur acceptor  (intracellular)
   Genes: MetaCyc_GH9Z_1737_MONOMER

342. MNXR24160_i, EC 2.8.1.7
   L-cysteine zwitterion + an L-cysteine desulfurase ⇌ L-alanine zwitterion + an [L-cysteine desulfurase]-S-sulfanyl-L-cysteine  (intracellular)
   Genes: MetaCyc_GH9Z_1737_MONOMER

343. MNXR22265_i
   AMP + an L-cysteine desulfurase + a thiocarboxy-adenylated-[ThiS-Protein] ⇌ an [L-cysteine desulfurase]-S-sulfanyl-L-cysteine + a carboxy-adenylated-[ThiS sulfur-carrier protein]  (intracellular)

344. MNXR22178_i, EC 2.8.1.11
   a carboxy-adenylated small subunit of molybdopterin synthase + an [L-cysteine desulfurase]-S-sulfanyl-L-cysteine ⇌ a thiocarboxylated small subunit of molybdopterin synthase + AMP + an L-cysteine desulfurase  (intracellular)

345. MNXR63500_i, EC 2.8.1.12
   2 a small subunit of molybdopterin synthase + molybdopterin(3-) ⇌ 2 a thiocarboxylated small subunit of molybdopterin synthase + precursor Z + H2O  (intracellular)
   Genes: MetaCyc_GH9Z_937_MONOMER

346. MNXR9544_i, EC 4.1.99.18
   diphosphate(3-) + precursor Z ⇌ GTP  (intracellular)
   Genes: MetaCyc_GH9Z_938_MONOMER

347. MNXR24017_i, EC 2.7.7.73
   diphosphate(3-) + a carboxy-adenylated-[ThiS sulfur-carrier protein] ⇌ a ThiS sulfur-carrier protein + ATP  (intracellular)

348. MNXR24802_i, EC 2.8.1.10
   2-iminoacetate + 1-deoxy-D-xylulose 5-phosphate(2-) + a thiocarboxy-adenylated-[ThiS-Protein] ⇌ a ThiS sulfur-carrier protein + 2 H2O + (R,Z)- 2-(2-carboxy-4-methylthiazol-5(2H)-ylidene)ethyl phosphate  (intracellular)

349. MNXR62641_i, EC 2.5.1.3
   2 H(+) + 2-Methyl-4-amino-5-hydroxymethylpyrimidine diphosphate + (R,Z)- 2-(2-carboxy-4-methylthiazol-5(2H)-ylidene)ethyl phosphate ⇌ diphosphate(3-) + CO(2) + thiamine(1+) monophosphate(2-)  (intracellular)
   Genes: MetaCyc_GH9Z_1292_MONOMER

350. 4-(phosphonooxy)threonine:NAD oxidoreductase, EC 1.1.1.262
   NADH(2-) + 3-ammonio-2-oxopropyl phosphate(1-) + CO(2) ⇌ 4-(phosphonooxy)-L-threonine + NAD(+)  (intracellular)
   Genes: MetaCyc_GH9Z_2337_MONOMER

351. MNXR23091_i, EC 1.2.1.-
   2 H2O + L-1-piperideine-6-carboxylate + NAD(+) ⇌ H(+) + NADH(2-) + L-2-aminoadipate  (intracellular)
   Genes: MetaCyc_GH9Z_2260_MONOMER

352. MNXR9877_i, EC 3.6.1.18, 3.6.1.22, 3.6.1.9
   2 H(+) + AMP + NMNH ⇌ NADH(2-) + H2O  (intracellular)
   Genes: MetaCyc_GH9Z_1799_MONOMER

353. MNXR22349_i
   NADH(2-) + H2O ⇌ (6R)-6beta-hydroxy-1,4,5,6-tetrahydronicotinamide adenine dinucleotide  (intracellular)

354. MNXR22348_i
   NADH(2-) + H2O ⇌ (6S)-6beta-hydroxy-1,4,5,6-tetrahydronicotinamide adenine dinucleotide  (intracellular)

355. MNXR62429_i, EC 1.1.1.35
   H(+) + NADH(2-) + acetoacetyl-CoA ⇌ (S)-3-hydroxybutanoyl-CoA(4-) + NAD(+)  (intracellular)

356. MNXR63219_i
   H(+) + a 2(R)-hydroperoxy fatty acid ⇌ CO(2) + H2O + fatty aldehyde  (intracellular)

357. MNXR20389_i, EC 1.4.4.2
   glycine + a [glycine-cleavage complex H protein] N6-lipoyl-L-lysine ⇌ a [glycine-cleavage complex H protein] N6-aminomethyldihydrolipoyl-L-lysine + CO(2)  (intracellular)
   Genes: MetaCyc_GH9Z_2211_MONOMER

358. MNXR62640_i, EC 2.5.1.3
   2 H(+) + 2-Methyl-4-amino-5-hydroxymethylpyrimidine diphosphate + 2-(2-carboxy-4-methylthiazol-5-yl)ethyl phosphate ⇌ diphosphate(3-) + CO(2) + thiamine(1+) monophosphate(2-)  (intracellular)
   Genes: MetaCyc_GH9Z_1292_MONOMER

359. MNXR2010_i, EC 6.2.1.3
   diphosphate(3-) + AMP + oleoyl-CoA(4-) ⇌ CoA + ATP + oleate  (intracellular)
   Genes: MetaCyc_GH9Z_2476_MONOMER

360. MNXR22988_i, EC 6.2.1.3
   diphosphate(3-) + AMP + acyl-CoA ⇌ CoA + ATP + oleate  (intracellular)
   Genes: MetaCyc_GH9Z_2476_MONOMER

361. Deoxynucleoside triphosphate:DNA deoxynucleotidyltransferase, EC 2.7.7.31, 2.7.7.49, 2.7.7.7
   2'-deoxyribonucleoside triphosphate + DNA ⇌ diphosphate(3-) + DNA  (intracellular)
   Genes: MetaCyc_GH9Z_1070_MONOMER or MetaCyc_GH9Z_1469_MONOMER or MetaCyc_GH9Z_2545_MONOMER or MetaCyc_GH9Z_2882_MONOMER or MetaCyc_GH9Z_380_MONOMER or MetaCyc_GH9Z_618_MONOMER or MetaCyc_GH9Z_3058_MONOMER or MetaCyc_GH9Z_3382_MONOMER

362. MNXR61655_i, EC 3.1.26.4
   H2O + a RNA-DNA hybrid ⇌ DNA + a nucleoside monophosphate  (intracellular)
   Genes: MetaCyc_GH9Z_181_MONOMER or MetaCyc_GH9Z_777_MONOMER

363. 5'-ribonucleotide phosphohydrolase, EC 3.1.3.31, 3.1.3.5
   H2O + a nucleoside monophosphate ⇌ ribonucleoside + phosphate  (intracellular)
   Genes: MetaCyc_GH9Z_2638_MONOMER

364. MNXR61637_i, EC 3.1.11.6
   H2O + single-stranded DNA ⇌ a single-stranded oligodeoxyribonucleotide + a nucleoside monophosphate  (intracellular)
   Genes: MetaCyc_GH9Z_923_MONOMER or MetaCyc_GH9Z_925_MONOMER

365. MNXR36848_i, EC 3.1.13.1
   a nucleoside monophosphate ⇌ RNase II degradation substrate mRNA  (intracellular)
   Genes: MetaCyc_GH9Z_1063_MONOMER or MetaCyc_GH9Z_2780_MONOMER

366. MNXR37998_i, EC 3.1.13.1
   a tRNA precursor with a 5' extension and a long 3' trailer ⇌ a tRNA precursor with a 5' extension and a short 3' extension + a nucleoside monophosphate  (intracellular)
   Genes: MetaCyc_GH9Z_1063_MONOMER or MetaCyc_GH9Z_2780_MONOMER

367. MNXR19665_i, EC 3.1.26.5
   a tRNA precursor with a 5' extension and a short 3' extension ⇌ a single-stranded RNA + a tRNA precursor with a short 3' extension  (intracellular)
   Genes: MetaCyc_GH9Z_2627_MONOMER

368. MNXR19663_i, EC 3.1.26.3
   RNase III mRNA processing substrate ⇌ RNase III processing product mRNA + 2 a single-stranded RNA  (intracellular)
   Genes: MetaCyc_GH9Z_3104_MONOMER

369. MNXR24308_i, EC 3.1.26.5
   a tRNA precursor with a 5' extension ⇌ a single-stranded RNA + an uncharged tRNA  (intracellular)
   Genes: MetaCyc_GH9Z_2627_MONOMER

370. MNXR38002_i, EC 3.1.13.5
   a tRNA precursor with a short 3' extension ⇌ an uncharged tRNA + a nucleoside monophosphate  (intracellular)

371. MNXR38000_i, EC 2.7.7.56
   ribonucleoside diphosphate + an uncharged tRNA ⇌ a tRNA precursor with a short 3' extension + phosphate  (intracellular)

372. MNXR38004_i, EC 3.1.13.1
   a nucleoside monophosphate ⇌ mutated tRNA  (intracellular)
   Genes: MetaCyc_GH9Z_1063_MONOMER or MetaCyc_GH9Z_2780_MONOMER

373. MNXR37944_i, EC 3.1.13.1
   a tRNA precursor with a 5' extension and a long 3' trailer ⇌ a tRNA precursor with a 5' extension + a nucleoside monophosphate  (intracellular)
   Genes: MetaCyc_GH9Z_1063_MONOMER or MetaCyc_GH9Z_2780_MONOMER

374. MNXR37999_i, EC 2.7.7.56
   ribonucleoside diphosphate + a tRNA precursor with a 5' extension ⇌ a tRNA precursor with a 5' extension and a short 3' extension + phosphate  (intracellular)

375. MNXR24313_i, EC 3.1.26.12
   a polycistronic tRNA precursor ⇌ a tRNA precursor with a 5' extension and a short 3' extension + a polycistronic tRNA precursor  (intracellular)
   Genes: MetaCyc_GH9Z_176_MONOMER

376. MNXR38001_i, EC 3.1.13.5
   a tRNA precursor with a 5' extension and a short 3' extension ⇌ a tRNA precursor with a 5' extension + a nucleoside monophosphate  (intracellular)

377. MNXR36946_i, EC 3.6.1.19
   H2O + ribonucleoside triphosphate ⇌ H(+) + diphosphate(3-) + a nucleoside monophosphate  (intracellular)
   Genes: MetaCyc_GH9Z_617_MONOMER

378. MNXR62054_i, EC 3.6.1.9
   H2O + a dinucleotide (nucleic acid) ⇌ 2 H(+) + 2 a nucleoside monophosphate  (intracellular)
   Genes: MetaCyc_GH9Z_1799_MONOMER

379. MNXR2041_i, EC 6.2.1.2, 6.2.1.3
   diphosphate(3-) + AMP + octanoyl-CoA(4-) ⇌ CoA + ATP + octanoate  (intracellular)
   Genes: MetaCyc_GH9Z_2476_MONOMER

380. MNXR55353_i, EC 6.2.1.3
   diphosphate(3-) + (Z)-15-tetracosenoyl-CoA + AMP ⇌ CoA + ATP + nervonate  (intracellular)
   Genes: MetaCyc_GH9Z_2476_MONOMER

381. MNXR64141_i, EC 6.2.1.-
   diphosphate(3-) + AMP + a 3-methyl-branched 2,3,4-saturated fatty acyl-CoA ⇌ CoA + ATP + a 3-methyl-branched 2,3,4-saturated fatty acid  (intracellular)
   Genes: MetaCyc_GH9Z_2476_MONOMER

382. MNXR2015_i, EC 6.2.1.3
   diphosphate(3-) + AMP + linoleoyl-CoA(4-) ⇌ CoA + linoleate + ATP  (intracellular)
   Genes: MetaCyc_GH9Z_2476_MONOMER

383. RXN66-483
   a 2-methyl branched 2,3,4-saturated fatty acid: + CoA + ATP ⇌ a 2-methyl branched 2,3,4-saturated fatty acyl-CoA: + diphosphate(3-) + AMP  (intracellular)
   Genes: MetaCyc_GH9Z_2476_MONOMER

384. MNXR1994_i, EC 6.2.1.3
   caprate + CoA + ATP ⇌ diphosphate(3-) + AMP + decanoyl-CoA  (intracellular)
   Genes: MetaCyc_GH9Z_2476_MONOMER

385. MNXR62726_i, EC 6.2.1.3
   diphosphate(3-) + AMP + eicosapentaenoyl-CoA ⇌ CoA + all-cis-5,8,11,14,17-icosapentaenoate + ATP  (intracellular)
   Genes: MetaCyc_GH9Z_2476_MONOMER

386. MNXR55347_i, EC 6.2.1.3
   diphosphate(3-) + AMP + α-linolenoyl-CoA ⇌ CoA + ATP + alpha-linolenate  (intracellular)
   Genes: MetaCyc_GH9Z_2476_MONOMER

387. MNXR63715_i, EC 2.5.1.39
   4-hydroxybenzoate + all-trans-Heptaprenyl diphosphate ⇌ diphosphate(3-) + 3-heptaprenyl-4-hydroxybenzoate  (intracellular)
   Genes: MetaCyc_GH9Z_3149_MONOMER

388. diphosphate phosphohydrolase, EC 3.6.1.1
   H(+) + 2 phosphate ⇌ diphosphate(3-) + H2O  (intracellular)
   Genes: MetaCyc_GH9Z_1509_MONOMER

389. MNXR56197_i, EC 2.5.1.39
   H(+) + diphosphate(3-) + 3-decaprenyl-4-hydroxybenzoate ⇌ 4-hydroxybenzoate + all-trans-decaprenyl diphosphate  (intracellular)
   Genes: MetaCyc_GH9Z_3149_MONOMER

390. MNXR21421_i, EC 2.5.1.39
   4-hydroxybenzoate + a polyisoprenyl diphosphate ⇌ diphosphate(3-) + a 4-hydroxy-3-polyprenylbenzoate  (intracellular)
   Genes: MetaCyc_GH9Z_3149_MONOMER

391. MNXR24304_i, EC 2.1.3.-
   diphosphate(3-) + AMP + MONOMER0-4166 + phosphate ⇌ carbamoyl phosphate(2-) + EG10487-MONOMER + ATP  (intracellular)
   Genes: MetaCyc_GH9Z_2417_MONOMER

392. MNXR64146_i, EC 6.2.1.-
   diphosphate(3-) + AMP + a (R)-2-hydroxy straight chain 2,3,4-saturated fatty acyl CoA ⇌ CoA + ATP + a (R)-2-hydroxy straight chain 2,3,4-saturated fatty acid  (intracellular)

393. MNXR14612_i, EC 2.7.7.48, 2.7.7.6
   diphosphate(3-) + RNA ⇌ RNA + ribonucleoside triphosphate  (intracellular)
   Genes: MetaCyc_GH9Z_2276_MONOMER or MetaCyc_GH9Z_2307_MONOMER or MetaCyc_GH9Z_2308_MONOMER

394. MNXR61660_i, EC 3.1.27.1, 3.1.27.5
   RNA + H2O ⇌ a 3' phosphooligonucleotide + nucleoside 3'-phosphate  (intracellular)
   Genes: MetaCyc_GH9Z_1063_MONOMER

395. MNXR17217_i, EC 2.7.7.56, 2.7.7.8
   RNA + ribonucleoside diphosphate ⇌ RNA + phosphate  (intracellular)
   Genes: MetaCyc_GH9Z_2199_MONOMER

396. MNXR62120_i
   H2O + 2'-deoxyribonucleoside triphosphate + an oxidized flavodoxin ⇌ a reduced flavodoxin + ribonucleoside triphosphate  (intracellular)
   Genes: MetaCyc_GH9Z_987_MONOMER or MetaCyc_GH9Z_2552_MONOMER

397. RXN-13837
   7-oxoheptanoyl-[acyl-carrier-protein]: + an oxidized flavodoxin + H2O ⇌ a pimelyl-[acp] + a reduced flavodoxin + H(+)  (intracellular)

398. RXN-13834
   acyl-[acyl-carrier protein] + 2 a reduced flavodoxin + 3 dioxygen ⇌ a pimelyl-[acp] + an n-alkanal + 2 an oxidized flavodoxin + 3 H2O + H(+)  (intracellular)

399. RXN-13991
   a 7,8-dihydroxy-long-chain acyl-[acp]: + dioxygen + a reduced flavodoxin ⇌ 7-oxoheptanoyl-[acyl-carrier-protein]: + an n-alkanal + 2 H2O + an oxidized flavodoxin  (intracellular)

400. MNXR24366_i
   H2O + dGTP(3-) + an oxidized flavodoxin ⇌ a reduced flavodoxin + GTP  (intracellular)

401. RXN-13836
   a 7-hydroxy-long-chain acyl-[acp]: + a reduced flavodoxin + dioxygen ⇌ a 7,8-dihydroxy-long-chain acyl-[acp]: + an oxidized flavodoxin + H2O  (intracellular)

402. RXN-13835
   acyl-[acyl-carrier protein] + a reduced flavodoxin + dioxygen ⇌ a 7-hydroxy-long-chain acyl-[acp]: + an oxidized flavodoxin + H2O  (intracellular)

403. MNXR24365_i
   H2O + dATP + an oxidized flavodoxin ⇌ ATP + a reduced flavodoxin  (intracellular)

404. MNXR24363_i
   H2O + dCTP(3-) + an oxidized flavodoxin ⇌ a reduced flavodoxin + CTP(3-)  (intracellular)

405. MNXR24364_i
   H2O + an oxidized flavodoxin + dUTP(3-) ⇌ UTP (3-) + a reduced flavodoxin  (intracellular)

406. MNXR14429_i, EC 3.1.3.2, 3.6.1.29, 3.6.1.5
   H(+) + 2 H(+) + UMP(2-) + 2 phosphate ⇌ UTP (3-) + 2 H2O  (intracellular)

407. MNXR24870_i, EC 2.7.7.59
   diphosphate(3-) + a uridylylated PII protein ⇌ a PII protein + UTP (3-)  (intracellular)
   Genes: MetaCyc_GH9Z_663_MONOMER

408. MNXR63932_i, EC 2.7.7.41
   H(+) + a 1,2-diacylglycerol-3-phosphate + CTP(3-) ⇌ diphosphate(3-) + a CDP-2,3,4-saturated-diacylglycerol  (intracellular)
   Genes: MetaCyc_GH9Z_2233_MONOMER

409. MNXR20784_i, EC 6.3.4.5
   H(+) + canavaninosuccinate + diphosphate(3-) + AMP ⇌ O-ureidohomoserine + ATP + L-aspartate(1-)  (intracellular)
   Genes: MetaCyc_GH9Z_1275_MONOMER

410. MNXR55084_i, EC 1.4.3.-, 1.4.3.16
   H(+) + succinate(2-) + Iminoaspartate ⇌ L-aspartate(1-) + fumarate(2-)  (intracellular)
   Genes: MetaCyc_GH9Z_1751_MONOMER

411. MNXR22505_i, EC 4.3.2.1
   L-canavanine + fumarate(2-) ⇌ canavaninosuccinate  (intracellular)
   Genes: MetaCyc_GH9Z_1276_MONOMER

412. Biotin:apo-[propionyl-CoA:carbon-dioxide ligase (ADP-forming)], EC 6.3.4.10
   diphosphate(3-) + AMP + [propionyl-CoA:carbon-dioxide ligase (ADP-forming)] ⇌ apo-[propionyl-CoA:carbon-dioxide ligase (ADP-forming)] + ATP + biotin  (intracellular)
   Genes: MetaCyc_GH9Z_753_MONOMER

413. Biotin:apo[methylmalonyl-CoA:pyruvate carboxyltransferase] ligase (AMP-forming), EC 6.3.4.11, 6.3.4.9
   ATP + biotin + a calmodulin L-lysine ⇌ diphosphate(3-) + AMP + [3-methylcrotonoyl-CoA:carbon-dioxide ligase(ADP-forming)]  (intracellular)
   Genes: MetaCyc_GH9Z_753_MONOMER

414. MNXR20058_i, EC 6.3.4.9
   diphosphate(3-) + AMP + [methylmalonyl-CoA:pyruvate carboxytransferase] ⇌ a apo-[methylmalonyl-CoA:pyruvate carboxytransferase] + ATP + biotin  (intracellular)
   Genes: MetaCyc_GH9Z_753_MONOMER

415. MNXR20176_i, EC 6.3.4.15
   a biotinylated [BCCP monomer] + diphosphate(3-) + AMP ⇌ a [biotin-carboxyl-carrier protein monomer] + ATP + biotin  (intracellular)
   Genes: MetaCyc_GH9Z_753_MONOMER or MetaCyc_GH9Z_1711_MONOMER

416. CTP:N-acylneuraminate cytidylyltransferase, EC 2.7.7.43
   diphosphate(3-) + CMP-N-acyl-beta-neuraminate ⇌ N-acylneuraminate + CTP(3-)  (intracellular)
   Genes: MetaCyc_GH9Z_98_MONOMER or MetaCyc_GH9Z_105_MONOMER or MetaCyc_GH9Z_2033_MONOMER

417. MNXR9881_i, EC 3.6.1.5
   2 H2O + CTP(3-) ⇌ H(+) + 2 H(+) + CMP + 2 phosphate  (intracellular)

418. MNXR63935_i, EC 2.5.1.75
   Dimethylallyl diphosphate + polynucleotide ⇌ diphosphate(3-) + a tRNA containing N6-dimethylallyladenosine  (intracellular)
   Genes: MetaCyc_GH9Z_1819_MONOMER

419. MNXR62071_i, EC 2.7.7.19
   ATP + messenger RNA ⇌ diphosphate(3-) + messenger RNA  (intracellular)
   Genes: MetaCyc_GH9Z_1576_MONOMER

420. MNXR21418_i, EC 2.7.7.80
   a carboxy-adenylated small subunit of molybdopterin synthase + diphosphate(3-) ⇌ a small subunit of molybdopterin synthase + ATP  (intracellular)

421. MNXR63196_i, EC 6.3.4.19
   2 H(+) + diphosphate(3-) + AMP + a [tRNAIle2]-2-lysidine34 ⇌ a [tRNAIle2]-cytidine34 + ATP + L-lysinium(1+)  (intracellular)
   Genes: MetaCyc_GH9Z_1560_MONOMER

422. L-Lysine:2-oxoglutarate 6-aminotransferase, EC 2.6.1.36
   2-oxoglutarate + L-lysinium(1+) ⇌ allysine zwitterion + L-glutamate  (intracellular)
   Genes: MetaCyc_GH9Z_1546_MONOMER

423. MNXR37110_i, EC 6.3.2.17
   ATP + an N10-formyl-tetrahydrofolate + L-glutamate ⇌ ADP + an N10-formyl-tetrahydrofolate + phosphate  (intracellular)
   Genes: MetaCyc_GH9Z_1169_MONOMER

424. MNXR22733_i, EC 3.5.4.9
   5,10-methenyl-tetrahydropteroyl-[γ-Glu](n) + H2O ⇌ an N10-formyl-tetrahydrofolate  (intracellular)
   Genes: MetaCyc_GH9Z_515_MONOMER

425. MNXR37935_i, EC 6.3.2.17
   a 5,10-methylene-tetrahydrofolate + ATP + L-glutamate ⇌ a 5,10-methylene-tetrahydrofolate + ADP + phosphate  (intracellular)
   Genes: MetaCyc_GH9Z_1169_MONOMER

426. MNXR37108_i, EC 6.3.2.17
   a tetrahydrofolate-glutamate + ATP + L-glutamate ⇌ a tetrahydrofolate-glutamate + ADP + phosphate  (intracellular)
   Genes: MetaCyc_GH9Z_1169_MONOMER

427. MNXR62712_i, EC 2.6.1.-
   H(+) + 2-oxoglutarate + an aminated amine donor ⇌ L-glutamate + a deaminated amine donor  (intracellular)

428. MNXR63502_i, EC 2.7.7.75
   H(+) + ATP + molybdopterin(3-) ⇌ diphosphate(3-) + adenylyl-molybdopterin  (intracellular)

429. adenylyl-molybdopterin:molybdate molybdate transferase (AMP-forming), EC 2.10.1.1
   H(+) + molybdic acid + adenylyl-molybdopterin ⇌ 3 H(+) + AMP + H2O + MoO2-molybdopterin cofactor  (intracellular)
   Genes: MetaCyc_GH9Z_2940_MONOMER

430. MNXR63860_i, EC 2.7.7.77
   H(+) + MoO2-molybdopterin cofactor + GTP ⇌ diphosphate(3-) + Mo(VI)-molybdopterin guanine dinucleotide  (intracellular)
   Genes: MetaCyc_GH9Z_167_MONOMER

431. MNXR63945_i, EC 3.1.7.2
   H(+) + diphosphate(3-) + GTP ⇌ H(+) + guanosine 3'-diphosphate 5'-triphosphate + H2O  (intracellular)
   Genes: MetaCyc_GH9Z_2117_MONOMER

432. ATP:nucleoside-diphosphate phosphotransferase, EC 2.7.4.6
   H(+) + ATP + ribonucleoside diphosphate ⇌ ribonucleoside triphosphate + ADP  (intracellular)
   Genes: MetaCyc_GH9Z_1535_MONOMER

433. NTP phosphohydrolase, EC 3.6.1.15, 3.6.4.13
   H2O + ribonucleoside triphosphate ⇌ 2 H(+) + ribonucleoside diphosphate + phosphate  (intracellular)
   Genes: MetaCyc_GH9Z_3046_MONOMER

434. MNXR24306_i, EC 3.1.26.12
   a polycistronic tRNA precursor ⇌ a polycistronic tRNA precursor + a tRNA precursor with a 5' extension and a long 3' trailer  (intracellular)
   Genes: MetaCyc_GH9Z_176_MONOMER

435. MNXR36914_i, EC 3.2.2.23
   DNA + 2,6-diamino-5-formamido-4-hydroxypyrimidine ⇌ a DNA containing ring-opened 7-methylguanine + H2O  (intracellular)
   Genes: MetaCyc_GH9Z_130_MONOMER

436. MNXR24016_i
   a ThiI sulfur-carrier protein + AMP + a thiocarboxy-adenylated-[ThiS-Protein] ⇌ a [ThiI sulfur-carrier protein]-S-sulfanylcysteine + a carboxy-adenylated-[ThiS sulfur-carrier protein]  (intracellular)

437. MNXR49832_i, EC 2.8.1.7
   L-cysteine zwitterion + a [ThiI sulfur-carrier protein]-L-cysteine ⇌ a [ThiI sulfur-carrier protein]-S-sulfanylcysteine + L-alanine zwitterion  (intracellular)
   Genes: MetaCyc_GH9Z_1737_MONOMER